Valine, leucine and isoleucine biosynthesis in Prevotella sp. CAG:891 (metagenomic species pangenome msp_0475)
Subsystem of Gut microbiome atlas model msp_0475, a genome-scale metabolic model of Prevotella sp. CAG:891 (metagenomic species pangenome msp_0475). It holds 9 reactions.
The model file names no subsystems; reactions are grouped by the subsystem or pathway that their identifiers have in BiGG, VMH, KEGG or MetaCyc, so a group may be only a fragment of its pathway.

1. rxn00735, EC 1.1.1.85
   NADH + CO2 + 2-Oxobutyrate ⇌ NAD + D-erythro-3-Methylmalate  (cytosol)

2. rxn02751
   H2O + Citraconate ⇌ D-erythro-3-Methylmalate  (cytosol)

3. (R)-2-Methylmalate hydro-lyase (rxn02749), EC 4.2.1.35
   D-Citramalate ⇌ H2O + Citraconate  (cytosol)

4. 2-Isopropylmalate hydro-lyase (rxn02789), EC 4.2.1.33
   2-Isopropylmalate ⇌ H2O + 2-Isopropylmaleate  (cytosol)

5. 3-Isopropylmalate hydro-lyase (rxn02811), EC 4.2.1.33
   3-Isopropylmalate ⇌ H2O + 2-Isopropylmaleate  (cytosol)

6. 3-Isopropylmalate:NAD+ oxidoreductase (rxn03062), EC 1.1.1.85
   NAD + 3-Isopropylmalate ⇌ NADH + H+ + 2-isopropyl-3-oxosuccinate  (cytosol)

7. (R)-2,3-Dihydroxy-3-methylbutanoate:NADP+ oxidoreductase (rxn03068), EC 1.1.1.86
   NADPH + H+ + 2-Oxo-3-hydroxyisovalerate → NADP + 2,3-Dihydroxy-isovalerate  (cytosol)

8. (S)-2-Aceto-2-hydroxybutanoate:NADP+ oxidoreductase (isomerizing) (rxn03436), EC 1.1.1.86, 5.4.99.3
   2-Aceto-2-hydroxybutanoate ⇌ (R)-3-Hydroxy-3-methyl-2-oxopentanoate  (cytosol)

9. (R)-2,3-Dihydroxy-3-methylpentanoate:NADP+ oxidoreductase (rxn03435), EC 1.1.1.86
   NADPH + H+ + (R)-3-Hydroxy-3-methyl-2-oxopentanoate → NADP + 2,3-Dihydroxy-3-methylvalerate  (cytosol)